Tetrahydrobiopterin metabolism in Escherichia coli P0298942 6
Subsystem of AGORA2 Escherichia coli P0298942 6, a genome-scale metabolic model of Escherichia coli P0298942 6, version 2.01. It holds 3 reactions and 2 genes.

- 6,7-dihydrobiopterin + proton + Nicotinamide adenine dinucleotide - reduced -> Nicotinamide adenine dinucleotide + 5,6,7,8-tetrahydrobiopterin in the cytosol. 6, 7-Dihydropteridine Reductase (EC 1.5.1.34), encoded by ECP02989426_RS04625.
- GTP + Water -> 7,8-dihydroneopterin 3-triphosphate(4-) + Formate + proton in the cytosol. GTP Cyclohydrolase I (EC 3.5.4.16), encoded by 1116143.3.2658_1.peg.
- 6,7-dihydrobiopterin + proton + Nicotinamide adenine dinucleotide phosphate - reduced -> Nicotinamide adenine dinucleotide phosphate + 5,6,7,8-tetrahydrobiopterin in the cytosol. NADPH:6, 7-Dihydropteridine Oxidoreductase Ec:1.5.1.34, encoded by ECP02989426_RS04625.

Genes: ECP02989426_RS04625, 1116143.3.2658_1.peg